Reactions with no subsystem in Saccharomyces cerevisiae S288C (part 78 of 132)
Subsystem of modelSCE_EST (edkerk/pcSecYeastSpecies), a genome-scale metabolic model of Saccharomyces cerevisiae S288C. It holds 21264 reactions and 874 genes.

15495. YIL002C Misfolding (YIL002C_misfold_c)
   YIL002C_folding -> YIL002C_misfolding  (cytoplasm)

15496. YIL002C Misfolding (YIL002C_degradation_misfolding_c)
   YIL002C_misfolding -> YIL002C_subunit  (cytoplasm)

15497. r_YIL002C_subunit_degradation
   1229 H2O + 1229 ATP + YIL002C_subunit -> 1229 H+ + 1229 phosphate + 67 L-glutamate + 14 L-methionine + 38 L-alanine + 28 L-glutamine + 1229 ADP + 62 L-aspartate + 51 L-glycine + 44 L-arginine + 39 L-asparagine + 86 L-serine + 10 L-cysteine + 18 L-histidine + 75 L-isoleucine + 38 L-proline + 49 L-threonine + 13 L-tryptophan + 45 L-tyrosine + 84 L-leucine + 78 L-lysine + 48 L-phenylalanine + 60 L-valine  (cytoplasm)

15498. YIL009W_Post_translation_PSTA_sec_RAC_complex
   YIL009W_peptide -> YIL009W_translocate_1  (cytoplasm)

15499. YIL009W_Post_translation_PSTA_sec_Ssa1_Ydj1_Snl1_complex
   H2O + ATP + YIL009W_translocate_1 -> H+ + phosphate + ADP + YIL009W_translocate_2  (cytoplasm)

15500. YIL009W_Post_translation_PSTA_sec_SEC61SEC63C_complex
   YIL009W_translocate_2 -> YIL009W_translocate_3  (cytoplasm)

15501. YIL010W_Post_translation_PSTA_sec_RAC_complex
   YIL010W_peptide -> YIL010W_translocate_1  (cytoplasm)

15502. YIL010W_Post_translation_PSTA_sec_Ssa1_Ydj1_Snl1_complex
   H2O + ATP + YIL010W_translocate_1 -> H+ + phosphate + ADP + YIL010W_translocate_2  (cytoplasm)

15503. YIL010W_Post_translation_PSTA_sec_SEC61SEC63C_complex
   YIL010W_translocate_2 -> YIL010W_translocate_3  (cytoplasm)

15504. YIL013C_Post_translation_PSTA_sec_RAC_complex
   YIL013C_peptide -> YIL013C_translocate_1  (cytoplasm)

15505. YIL013C_Post_translation_PSTA_sec_Ssa1_Ydj1_Snl1_complex
   H2O + ATP + YIL013C_translocate_1 -> H+ + phosphate + ADP + YIL013C_translocate_2  (cytoplasm)

15506. YIL013C_Post_translation_PSTA_sec_SEC61SEC63C_complex
   YIL013C_translocate_2 -> YIL013C_translocate_3  (cytoplasm)

15507. YIL013C_ERNG_NG_OSTC_complex ER N-glycosylation (YIL013C_ERNG_NG_sec_OSTC_complex)
   4 Glucose(3)Mannose(9)GlucoseNAc(2)-PP-dolichol + YIL013C -> 4 dolichyl phosphate + YIL013C_G3M9  (endoplasmic reticulum)

15508. YIL013C_ERNG_FLI_NG_Cwh41p_complex ER Glycan trimming I (YIL013C_ERNG_FLI_NG_sec_Cwh41p_complex)
   4 H2O + YIL013C_G3M9 -> 4 D-glucose + YIL013C_G2M9  (endoplasmic reticulum)

15509. YIL013C_ERNG_FLII_NG_Rot2p_complex ER Glycan trimming II (YIL013C_ERNG_FLII_NG_sec_Rot2p_complex)
   4 H2O + YIL013C_G2M9 -> 4 D-glucose + YIL013C_G1M9  (endoplasmic reticulum)

15510. YIL013C_ERNG_FLIII_NG_Rot2p_complex ER Glycan trimming III (YIL013C_ERNG_FLIII_NG_sec_Rot2p_complex)
   4 H2O + YIL013C_G1M9 -> 4 D-glucose + YIL013C_M9  (endoplasmic reticulum)

15511. YIL013C_ERNG_FLIV_NG_Mns1p_complex ER demanosylation I (YIL013C_ERNG_FLIV_NG_sec_Mns1p_complex)
   4 H2O + YIL013C_M9 -> 4 D-mannose + YIL013C_M8  (endoplasmic reticulum)

15512. YIL013C_M8_COPII_TransM_ERGL1B_sec_Sec12p_Sar1p_Sec23p_Sec24p_Bet1p_Bos1p_complex Pre budding complex forming for soluble proteins (YIL013C_COPII_TransM_ERGL1B_sec_Sec12p_Sar1p_Sec23p_Sec24p_Bet1p_Bos1p_complex)
   H2O + GTP + YIL013C_M8 -> H+ + phosphate + GDP + YIL013C_M8_COP_coated  (endoplasmic reticulum)

15513. YIL013C M9 ERAD misfold sec Kar2p complex (YIL013C_misfold_ERAD_sec_Kar2p_complex)
   35 H2O + 35 ATP + YIL013C_M9 -> 35 H+ + 35 phosphate + 35 ADP + YIL013C_M9_misf  (endoplasmic reticulum)

15514. YIL013C M9 ERAD2B (YIL013C_ERAD2B)
   YIL013C_M9_misf -> YIL013C_M9_misf_G1  (endoplasmic reticulum)

15515. YIL013C_M9_ER demanosylation_s_ERAD3A_sec_Mns1p_complex (YIL013C_ERAD3A_sec_Mns1p_complex)
   4 H2O + YIL013C_M9_misf_G1 -> 4 D-mannose + YIL013C_M9_misf_G2  (endoplasmic reticulum)

15516. YIL013C_M9_ERNG_FL_NG_Htm1p_Pdi1P complex ER demanosylation (YIL013C_ERAD4A_sec_Mnl1p_Pdi1p_complex)
   4 H2O + YIL013C_M9_misf_G2 -> 4 D-mannose + YIL013C_M9_misf_G3  (endoplasmic reticulum)

15517. YIL013C M9 GPImisfoldII (YIL013C_ERAD5B)
   YIL013C_M9_misf_G3 -> YIL013C_M9_misf_G4  (endoplasmic reticulum)

15518. YIL013C_M9_Survaliancecplx formation of misfoled protein_Yos9p_Hrd3p_Hrd1p_Usa1p_Der1p (YIL013C_ERADL_sec_Cue1p_Ubc6p_Ubc7p_Yos9p_Hrd1p_Hrd3p_Der1p_Usa1p_complex)
   YIL013C_M9_misf_G4 -> YIL013C_M9_misf_G5  (endoplasmic reticulum)

15519. YIL013C M9 cycle accumulation (YIL013C_cycle_accumulation)
   YIL013C_M9_misf -> YIL013C_M9_misf2  (endoplasmic reticulum)

15520. YIL013C M9 cycle accumulation sec acc kar2p complex (YIL013C_cycle_accumulation_sec_acc_Kar2p_complex)
   350 H2O + 350 ATP + YIL013C_M9_misf2 -> 350 H+ + 350 phosphate + 350 ADP + YIL013C_M9_misfolding_acc  (endoplasmic reticulum)

15521. YIL020C folding into c (YIL020C_folding_c)
   YIL020C_peptide -> YIL020C_folding  (cytoplasm)

15522. YIL020C Misfolding (YIL020C_misfold_c)
   YIL020C_folding -> YIL020C_misfolding  (cytoplasm)

15523. YIL020C Misfolding (YIL020C_degradation_misfolding_c)
   YIL020C_misfolding -> YIL020C_subunit  (cytoplasm)

15524. r_YIL020C_subunit_degradation
   339 H2O + 339 ATP + YIL020C_subunit -> 339 H+ + 339 phosphate + 17 L-glutamate + 3 L-methionine + 11 L-alanine + 10 L-glutamine + 339 ADP + 23 L-aspartate + 22 L-glycine + 10 L-arginine + 11 L-asparagine + 13 L-serine + 8 L-cysteine + 6 L-histidine + 12 L-isoleucine + 4 L-proline + 15 L-threonine + 7 L-tryptophan + 6 L-tyrosine + 30 L-leucine + 24 L-lysine + 11 L-phenylalanine + 19 L-valine  (cytoplasm)

15525. YIL023C signal peptide recognition (YIL023C_co_translation_TC_sec_SRPC_complex)
   YIL023C_peptide -> YIL023C_translocate_1  (cytoplasm)

15526. YIL023C signal peptide recognition (YIL023C_co_translation_TC_sec_SRC_complex)
   YIL023C_translocate_1 -> YIL023C_translocate_2  (cytoplasm)

15527. Biding of YIL023C-SRPC-SRC to the translocator SEC61C SRCPC and SRC dissociation (YIL023C_co_translation_TC_sec_SEC61C_complex)
   2 H2O + 2 GTP + YIL023C_translocate_2 -> H+ + 2 phosphate + 2 GDP + YIL023C_translocate_3  (cytoplasm)

15528. Biding of YIL023C-SRPC-SRC to the translocator SEC61C alternative SRCPC and SRC dissociation (YIL023C_co_translation_TC_sec_SSH1C_complex)
   2 H2O + 2 GTP + YIL023C_translocate_2 -> H+ + 2 phosphate + 2 GDP + YIL023C_translocate_3  (cytoplasm)

15529. YIL023C_ERNG_NG_OSTC_complex ER N-glycosylation (YIL023C_ERNG_NG_sec_OSTC_complex)
   3 Glucose(3)Mannose(9)GlucoseNAc(2)-PP-dolichol + YIL023C -> 3 dolichyl phosphate + YIL023C_G3M9  (endoplasmic reticulum)

15530. YIL023C_ERNG_FLI_NG_Cwh41p_complex ER Glycan trimming I (YIL023C_ERNG_FLI_NG_sec_Cwh41p_complex)
   3 H2O + YIL023C_G3M9 -> 3 D-glucose + YIL023C_G2M9  (endoplasmic reticulum)

15531. YIL023C_ERNG_FLII_NG_Rot2p_complex ER Glycan trimming II (YIL023C_ERNG_FLII_NG_sec_Rot2p_complex)
   3 H2O + YIL023C_G2M9 -> 3 D-glucose + YIL023C_G1M9  (endoplasmic reticulum)

15532. YIL023C_ERNG_FLIII_NG_Rot2p_complex ER Glycan trimming III (YIL023C_ERNG_FLIII_NG_sec_Rot2p_complex)
   3 H2O + YIL023C_G1M9 -> 3 D-glucose + YIL023C_M9  (endoplasmic reticulum)

15533. YIL023C_ERNG_FLIV_NG_Mns1p_complex ER demanosylation I (YIL023C_ERNG_FLIV_NG_sec_Mns1p_complex)
   3 H2O + YIL023C_M9 -> 3 D-mannose + YIL023C_M8  (endoplasmic reticulum)

15534. YIL023C_M8_COPII_TransM_ERGL1B_sec_Sec12p_Sar1p_Sec23p_Sec24p_Bet1p_Bos1p_complex Pre budding complex forming for soluble proteins (YIL023C_COPII_TransM_ERGL1B_sec_Sec12p_Sar1p_Sec23p_Sec24p_Bet1p_Bos1p_complex)
   H2O + GTP + YIL023C_M8 -> H+ + phosphate + GDP + YIL023C_M8_COP_coated  (endoplasmic reticulum)

15535. YIL023C M9 ERAD misfold sec Kar2p complex (YIL023C_misfold_ERAD_sec_Kar2p_complex)
   9 H2O + 9 ATP + YIL023C_M9 -> 9 H+ + 9 phosphate + 9 ADP + YIL023C_M9_misf  (endoplasmic reticulum)

15536. YIL023C M9 ERAD2B (YIL023C_ERAD2B)
   YIL023C_M9_misf -> YIL023C_M9_misf_G1  (endoplasmic reticulum)

15537. YIL023C_M9_ER demanosylation_s_ERAD3A_sec_Mns1p_complex (YIL023C_ERAD3A_sec_Mns1p_complex)
   3 H2O + YIL023C_M9_misf_G1 -> 3 D-mannose + YIL023C_M9_misf_G2  (endoplasmic reticulum)

15538. YIL023C_M9_ERNG_FL_NG_Htm1p_Pdi1P complex ER demanosylation (YIL023C_ERAD4A_sec_Mnl1p_Pdi1p_complex)
   3 H2O + YIL023C_M9_misf_G2 -> 3 D-mannose + YIL023C_M9_misf_G3  (endoplasmic reticulum)

15539. YIL023C M9 GPImisfoldII (YIL023C_ERAD5B)
   YIL023C_M9_misf_G3 -> YIL023C_M9_misf_G4  (endoplasmic reticulum)

15540. YIL023C M9 sec Cue1p Ubc6p Ubc7p Hrd1p Hrd3p Der1p complex (YIL023C_ERADM_sec_Cue1p_Ubc6p_Ubc7p_Hrd1p_Hrd3p_Der1p_complex)
   YIL023C_M9_misf_G4 -> YIL023C_M9_misf_G5  (endoplasmic reticulum)

15541. YIL023C M9 ERADM2 sec Cue1p Ubc6p Ubc7p Doa10p complex (YIL023C_ERADM2_sec_Cue1p_Ubc6p_Ubc7p_Doa10p_complex)
   YIL023C_M9_misf_G4 -> YIL023C_M9_misf_G5  (endoplasmic reticulum)

15542. YIL023C M9 cycle accumulation (YIL023C_cycle_accumulation)
   YIL023C_M9_misf -> YIL023C_M9_misf2  (endoplasmic reticulum)

15543. YIL023C M9 cycle accumulation sec acc kar2p complex (YIL023C_cycle_accumulation_sec_acc_Kar2p_complex)
   90 H2O + 90 ATP + YIL023C_M9_misf2 -> 90 H+ + 90 phosphate + 90 ADP + YIL023C_M9_misfolding_acc  (endoplasmic reticulum)

15544. YIL043C signal peptide recognition (YIL043C_co_translation_TC_sec_SRPC_complex)
   YIL043C_peptide -> YIL043C_translocate_1  (cytoplasm)

15545. YIL043C signal peptide recognition (YIL043C_co_translation_TC_sec_SRC_complex)
   YIL043C_translocate_1 -> YIL043C_translocate_2  (cytoplasm)

15546. Biding of YIL043C-SRPC-SRC to the translocator SEC61C SRCPC and SRC dissociation (YIL043C_co_translation_TC_sec_SEC61C_complex)
   2 H2O + 2 GTP + YIL043C_translocate_2 -> H+ + 2 phosphate + 2 GDP + YIL043C_translocate_3  (cytoplasm)

15547. Biding of YIL043C-SRPC-SRC to the translocator SEC61C alternative SRCPC and SRC dissociation (YIL043C_co_translation_TC_sec_SSH1C_complex)
   2 H2O + 2 GTP + YIL043C_translocate_2 -> H+ + 2 phosphate + 2 GDP + YIL043C_translocate_3  (cytoplasm)

15548. YIL048W_Post_translation_PSTA_sec_RAC_complex
   YIL048W_peptide -> YIL048W_translocate_1  (cytoplasm)

15549. YIL048W_Post_translation_PSTA_sec_Ssa1_Ydj1_Snl1_complex
   H2O + ATP + YIL048W_translocate_1 -> H+ + phosphate + ADP + YIL048W_translocate_2  (cytoplasm)

15550. YIL048W_Post_translation_PSTA_sec_SEC61SEC63C_complex
   YIL048W_translocate_2 -> YIL048W_translocate_3  (cytoplasm)

15551. YIL053W folding into c (YIL053W_folding_c)
   YIL053W_peptide -> YIL053W_folding  (cytoplasm)

15552. YIL053W Misfolding (YIL053W_misfold_c)
   YIL053W_folding -> YIL053W_misfolding  (cytoplasm)

15553. YIL053W Misfolding (YIL053W_degradation_misfolding_c)
   YIL053W_misfolding -> YIL053W_subunit  (cytoplasm)

15554. r_YIL053W_subunit_degradation
   325 H2O + 325 ATP + YIL053W_subunit -> 325 H+ + 325 phosphate + 19 L-glutamate + 3 L-methionine + 26 L-alanine + 3 L-glutamine + 325 ADP + 21 L-aspartate + 17 L-glycine + 6 L-arginine + 9 L-asparagine + 8 L-serine + 3 L-cysteine + 6 L-histidine + 21 L-isoleucine + 15 L-proline + 10 L-threonine + 5 L-tryptophan + 9 L-tyrosine + 17 L-leucine + 26 L-lysine + 13 L-phenylalanine + 14 L-valine  (cytoplasm)

15555. YIL066C_Post_translation_PSTA_sec_RAC_complex
   YIL066C_peptide -> YIL066C_translocate_1  (cytoplasm)

15556. YIL066C_Post_translation_PSTA_sec_Ssa1_Ydj1_Snl1_complex
   H2O + ATP + YIL066C_translocate_1 -> H+ + phosphate + ADP + YIL066C_translocate_2  (cytoplasm)

15557. YIL066C_Post_translation_PSTA_sec_SEC61SEC63C_complex
   YIL066C_translocate_2 -> YIL066C_translocate_3  (cytoplasm)

15558. YIL074C folding into c (YIL074C_folding_c)
   YIL074C_peptide -> YIL074C_folding  (cytoplasm)

15559. YIL074C Misfolding (YIL074C_misfold_c)
   YIL074C_folding -> YIL074C_misfolding  (cytoplasm)

15560. YIL074C Misfolding (YIL074C_degradation_misfolding_c)
   YIL074C_misfolding -> YIL074C_subunit  (cytoplasm)

15561. r_YIL074C_subunit_degradation
   609 H2O + 609 ATP + YIL074C_subunit -> 609 H+ + 609 phosphate + 28 L-glutamate + 10 L-methionine + 38 L-alanine + 18 L-glutamine + 609 ADP + 22 L-aspartate + 30 L-glycine + 16 L-arginine + 27 L-asparagine + 47 L-serine + 4 L-cysteine + 12 L-histidine + 39 L-isoleucine + 17 L-proline + 26 L-threonine + 3 L-tryptophan + 14 L-tyrosine + 43 L-leucine + 27 L-lysine + 14 L-phenylalanine + 35 L-valine  (cytoplasm)

15562. YIL078W folding into c (YIL078W_folding_c)
   YIL078W_peptide -> YIL078W_folding  (cytoplasm)

15563. YIL078W Misfolding (YIL078W_misfold_c)
   YIL078W_folding -> YIL078W_misfolding  (cytoplasm)

15564. YIL078W Misfolding (YIL078W_degradation_misfolding_c)
   YIL078W_misfolding -> YIL078W_subunit  (cytoplasm)

15565. r_YIL078W_subunit_degradation
   954 H2O + 954 ATP + YIL078W_subunit -> 954 H+ + 954 phosphate + 64 L-glutamate + 23 L-methionine + 39 L-alanine + 27 L-glutamine + 954 ADP + 44 L-aspartate + 47 L-glycine + 39 L-arginine + 32 L-asparagine + 47 L-serine + 12 L-cysteine + 19 L-histidine + 35 L-isoleucine + 28 L-proline + 30 L-threonine + 13 L-tryptophan + 24 L-tyrosine + 62 L-leucine + 65 L-lysine + 39 L-phenylalanine + 46 L-valine  (cytoplasm)

15566. YIL083C folding into c (YIL083C_folding_c)
   YIL083C_peptide -> YIL083C_folding  (cytoplasm)

15567. YIL083C Misfolding (YIL083C_misfold_c)
   YIL083C_folding -> YIL083C_misfolding  (cytoplasm)

15568. YIL083C Misfolding (YIL083C_degradation_misfolding_c)
   YIL083C_misfolding -> YIL083C_subunit  (cytoplasm)

15569. r_YIL083C_subunit_degradation
   474 H2O + 474 ATP + YIL083C_subunit -> 474 H+ + 474 phosphate + 26 L-glutamate + 7 L-methionine + 20 L-alanine + 12 L-glutamine + 474 ADP + 18 L-aspartate + 14 L-glycine + 16 L-arginine + 22 L-asparagine + 25 L-serine + 2 L-cysteine + 10 L-histidine + 24 L-isoleucine + 18 L-proline + 26 L-threonine + 4 L-tryptophan + 14 L-tyrosine + 39 L-leucine + 30 L-lysine + 18 L-phenylalanine + 21 L-valine  (cytoplasm)

15570. YIL099W signal peptide recognition (YIL099W_co_translation_TC_sec_SRPC_complex)
   YIL099W_peptide -> YIL099W_translocate_1  (cytoplasm)

15571. YIL099W signal peptide recognition (YIL099W_co_translation_TC_sec_SRC_complex)
   YIL099W_translocate_1 -> YIL099W_translocate_2  (cytoplasm)

15572. Biding of YIL099W-SRPC-SRC to the translocator SEC61C SRCPC and SRC dissociation (YIL099W_co_translation_TC_sec_SEC61C_complex)
   2 H2O + 2 GTP + YIL099W_translocate_2 -> H+ + 2 phosphate + 2 GDP + YIL099W_translocate_3  (cytoplasm)

15573. Biding of YIL099W-SRPC-SRC to the translocator SEC61C alternative SRCPC and SRC dissociation (YIL099W_co_translation_TC_sec_SSH1C_complex)
   2 H2O + 2 GTP + YIL099W_translocate_2 -> H+ + 2 phosphate + 2 GDP + YIL099W_translocate_3  (cytoplasm)

15574. YIL107C folding into c (YIL107C_folding_c)
   YIL107C_peptide -> YIL107C_folding  (cytoplasm)

15575. YIL107C Misfolding (YIL107C_misfold_c)
   YIL107C_folding -> YIL107C_misfolding  (cytoplasm)

15576. YIL107C Misfolding (YIL107C_degradation_misfolding_c)
   YIL107C_misfolding -> YIL107C_subunit  (cytoplasm)

15577. r_YIL107C_subunit_degradation
   1075 H2O + 1075 ATP + YIL107C_subunit -> 1075 H+ + 1075 phosphate + 44 L-glutamate + 17 L-methionine + 41 L-alanine + 24 L-glutamine + 1075 ADP + 60 L-aspartate + 40 L-glycine + 49 L-arginine + 66 L-asparagine + 81 L-serine + 4 L-cysteine + 17 L-histidine + 48 L-isoleucine + 51 L-proline + 47 L-threonine + 6 L-tryptophan + 29 L-tyrosine + 72 L-leucine + 62 L-lysine + 30 L-phenylalanine + 40 L-valine  (cytoplasm)

15578. YIL116W folding into c (YIL116W_folding_c)
   YIL116W_peptide -> YIL116W_folding  (cytoplasm)

15579. YIL116W Misfolding (YIL116W_misfold_c)
   YIL116W_folding -> YIL116W_misfolding  (cytoplasm)

15580. YIL116W Misfolding (YIL116W_degradation_misfolding_c)
   YIL116W_misfolding -> YIL116W_subunit  (cytoplasm)

15581. r_YIL116W_subunit_degradation
   500 H2O + 500 ATP + YIL116W_subunit -> 500 H+ + 500 phosphate + 23 L-glutamate + 10 L-methionine + 28 L-alanine + 9 L-glutamine + 500 ADP + 22 L-aspartate + 23 L-glycine + 14 L-arginine + 24 L-asparagine + 22 L-serine + 9 L-cysteine + 5 L-histidine + 22 L-isoleucine + 17 L-proline + 27 L-threonine + L-tryptophan + 18 L-tyrosine + 46 L-leucine + 28 L-lysine + 10 L-phenylalanine + 28 L-valine  (cytoplasm)

15582. YIL124W_Post_translation_PSTA_sec_RAC_complex
   YIL124W_peptide -> YIL124W_translocate_1  (cytoplasm)

15583. YIL124W_Post_translation_PSTA_sec_Ssa1_Ydj1_Snl1_complex
   H2O + ATP + YIL124W_translocate_1 -> H+ + phosphate + ADP + YIL124W_translocate_2  (cytoplasm)

15584. YIL124W_Post_translation_PSTA_sec_SEC61SEC63C_complex
   YIL124W_translocate_2 -> YIL124W_translocate_3  (cytoplasm)

15585. YIL145C folding into c (YIL145C_folding_c)
   YIL145C_peptide -> YIL145C_folding  (cytoplasm)

15586. YIL145C Misfolding (YIL145C_misfold_c)
   YIL145C_folding -> YIL145C_misfolding  (cytoplasm)

15587. YIL145C Misfolding (YIL145C_degradation_misfolding_c)
   YIL145C_misfolding -> YIL145C_subunit  (cytoplasm)

15588. r_YIL145C_subunit_degradation
   401 H2O + 401 ATP + YIL145C_subunit -> 401 H+ + 401 phosphate + 21 L-glutamate + 8 L-methionine + 15 L-alanine + 14 L-glutamine + 401 ADP + 19 L-aspartate + 13 L-glycine + 17 L-arginine + 15 L-asparagine + 20 L-serine + 4 L-cysteine + 5 L-histidine + 22 L-isoleucine + 16 L-proline + 19 L-threonine + 2 L-tryptophan + 9 L-tyrosine + 29 L-leucine + 15 L-lysine + 15 L-phenylalanine + 32 L-valine  (cytoplasm)

15589. YIL162W signal peptide recognition (YIL162W_co_translation_TC_sec_SRPC_complex)
   YIL162W_peptide -> YIL162W_translocate_1  (cytoplasm)

15590. YIL162W signal peptide recognition (YIL162W_co_translation_TC_sec_SRC_complex)
   YIL162W_translocate_1 -> YIL162W_translocate_2  (cytoplasm)

15591. Biding of YIL162W-SRPC-SRC to the translocator SEC61C SRCPC and SRC dissociation (YIL162W_co_translation_TC_sec_SEC61C_complex)
   2 H2O + 2 GTP + YIL162W_translocate_2 -> H+ + 2 phosphate + 2 GDP + YIL162W_translocate_3  (cytoplasm)

15592. Biding of YIL162W-SRPC-SRC to the translocator SEC61C alternative SRCPC and SRC dissociation (YIL162W_co_translation_TC_sec_SSH1C_complex)
   2 H2O + 2 GTP + YIL162W_translocate_2 -> H+ + 2 phosphate + 2 GDP + YIL162W_translocate_3  (cytoplasm)

15593. YIL162W_ERNG_NG_OSTC_complex ER N-glycosylation (YIL162W_ERNG_NG_sec_OSTC_complex)
   13 Glucose(3)Mannose(9)GlucoseNAc(2)-PP-dolichol + YIL162W -> 13 dolichyl phosphate + YIL162W_G3M9  (endoplasmic reticulum)

15594. YIL162W_ERNG_FLI_NG_Cwh41p_complex ER Glycan trimming I (YIL162W_ERNG_FLI_NG_sec_Cwh41p_complex)
   13 H2O + YIL162W_G3M9 -> 13 D-glucose + YIL162W_G2M9  (endoplasmic reticulum)

15595. YIL162W_ERNG_FLII_NG_Rot2p_complex ER Glycan trimming II (YIL162W_ERNG_FLII_NG_sec_Rot2p_complex)
   13 H2O + YIL162W_G2M9 -> 13 D-glucose + YIL162W_G1M9  (endoplasmic reticulum)

15596. YIL162W_ERNG_FLIII_NG_Rot2p_complex ER Glycan trimming III (YIL162W_ERNG_FLIII_NG_sec_Rot2p_complex)
   13 H2O + YIL162W_G1M9 -> 13 D-glucose + YIL162W_M9  (endoplasmic reticulum)

15597. YIL162W_ERNG_FLIV_NG_Mns1p_complex ER demanosylation I (YIL162W_ERNG_FLIV_NG_sec_Mns1p_complex)
   13 H2O + YIL162W_M9 -> 13 D-mannose + YIL162W_M8  (endoplasmic reticulum)

15598. YIL162W_M8_s_COPII_normal_ERGL1A_sec_Sec12p_Sar1p_Sec23p_Sec24p_Erv29p_Bet1p_Bos1p_complex Pre budding complex forming for soluble proteins (YIL162W_COPII_normal_ERGL1A_sec_Sec12p_Sar1p_Sec23p_Sec24p_Erv29p_Bet1p_Bos1p_complex)
   H2O + GTP + YIL162W_M8 -> H+ + phosphate + GDP + YIL162W_M8_COP_coated  (endoplasmic reticulum)

15599. YIL162W M9 ERAD misfold sec Kar2p complex (YIL162W_misfold_ERAD_sec_Kar2p_complex)
   13 H2O + 13 ATP + YIL162W_M9 -> 13 H+ + 13 phosphate + 13 ADP + YIL162W_M9_misf  (endoplasmic reticulum)

15600. YIL162W M9 ERAD2B (YIL162W_ERAD2B)
   YIL162W_M9_misf -> YIL162W_M9_misf_G1  (endoplasmic reticulum)

15601. YIL162W_M9_ER demanosylation_s_ERAD3A_sec_Mns1p_complex (YIL162W_ERAD3A_sec_Mns1p_complex)
   13 H2O + YIL162W_M9_misf_G1 -> 13 D-mannose + YIL162W_M9_misf_G2  (endoplasmic reticulum)

15602. YIL162W_M9_ERNG_FL_NG_Htm1p_Pdi1P complex ER demanosylation (YIL162W_ERAD4A_sec_Mnl1p_Pdi1p_complex)
   13 H2O + YIL162W_M9_misf_G2 -> 13 D-mannose + YIL162W_M9_misf_G3  (endoplasmic reticulum)

15603. YIL162W M9 GPImisfoldII (YIL162W_ERAD5B)
   YIL162W_M9_misf_G3 -> YIL162W_M9_misf_G4  (endoplasmic reticulum)

15604. YIL162W_M9_Survaliancecplx formation of misfoled protein_Yos9p_Hrd3p_Hrd1p_Usa1p_Der1p (YIL162W_ERADL_sec_Cue1p_Ubc6p_Ubc7p_Yos9p_Hrd1p_Hrd3p_Der1p_Usa1p_complex)
   YIL162W_M9_misf_G4 -> YIL162W_M9_misf_G5  (endoplasmic reticulum)

15605. YIL162W M9 cycle accumulation (YIL162W_cycle_accumulation)
   YIL162W_M9_misf -> YIL162W_M9_misf2  (endoplasmic reticulum)

15606. YIL162W M9 cycle accumulation sec acc kar2p complex (YIL162W_cycle_accumulation_sec_acc_Kar2p_complex)
   130 H2O + 130 ATP + YIL162W_M9_misf2 -> 130 H+ + 130 phosphate + 130 ADP + YIL162W_M9_misfolding_acc  (endoplasmic reticulum)

15607. YIL172C folding into c (YIL172C_folding_c)
   YIL172C_peptide -> YIL172C_folding  (cytoplasm)

15608. YIL172C Misfolding (YIL172C_misfold_c)
   YIL172C_folding -> YIL172C_misfolding  (cytoplasm)

15609. YIL172C Misfolding (YIL172C_degradation_misfolding_c)
   YIL172C_misfolding -> YIL172C_subunit  (cytoplasm)

15610. r_YIL172C_subunit_degradation
   765 H2O + 765 ATP + YIL172C_subunit -> 765 H+ + 765 phosphate + 50 L-glutamate + 11 L-methionine + 29 L-alanine + 11 L-glutamine + 765 ADP + 42 L-aspartate + 33 L-glycine + 30 L-arginine + 36 L-asparagine + 50 L-serine + 5 L-cysteine + 14 L-histidine + 34 L-isoleucine + 30 L-proline + 29 L-threonine + 20 L-tryptophan + 27 L-tyrosine + 38 L-leucine + 44 L-lysine + 36 L-phenylalanine + 21 L-valine  (cytoplasm)

15611. YIR027C folding into c (YIR027C_folding_c)
   YIR027C_peptide -> YIR027C_folding  (cytoplasm)

15612. YIR027C Misfolding (YIR027C_misfold_c)
   YIR027C_folding -> YIR027C_misfolding  (cytoplasm)

15613. YIR027C Misfolding (YIR027C_degradation_misfolding_c)
   YIR027C_misfolding -> YIR027C_subunit  (cytoplasm)

15614. r_YIR027C_subunit_degradation
   598 H2O + 598 ATP + YIR027C_subunit -> 598 H+ + 598 phosphate + 30 L-glutamate + 11 L-methionine + 29 L-alanine + 14 L-glutamine + 598 ADP + 21 L-aspartate + 38 L-glycine + 15 L-arginine + 19 L-asparagine + 33 L-serine + 11 L-cysteine + 15 L-histidine + 30 L-isoleucine + 29 L-proline + 33 L-threonine + 6 L-tryptophan + 10 L-tyrosine + 41 L-leucine + 23 L-lysine + 16 L-phenylalanine + 37 L-valine  (cytoplasm)

15615. YIR028W_Post_translation_PSTA_sec_RAC_complex
   YIR028W_peptide -> YIR028W_translocate_1  (cytoplasm)

15616. YIR028W_Post_translation_PSTA_sec_Ssa1_Ydj1_Snl1_complex
   H2O + ATP + YIR028W_translocate_1 -> H+ + phosphate + ADP + YIR028W_translocate_2  (cytoplasm)

15617. YIR028W_Post_translation_PSTA_sec_SEC61SEC63C_complex
   YIR028W_translocate_2 -> YIR028W_translocate_3  (cytoplasm)

15618. YIR029W folding into c (YIR029W_folding_c)
   YIR029W_peptide -> YIR029W_folding  (cytoplasm)

15619. YIR029W Misfolding (YIR029W_misfold_c)
   YIR029W_folding -> YIR029W_misfolding  (cytoplasm)

15620. YIR029W Misfolding (YIR029W_degradation_misfolding_c)
   YIR029W_misfolding -> YIR029W_subunit  (cytoplasm)

15621. r_YIR029W_subunit_degradation
   445 H2O + 445 ATP + YIR029W_subunit -> 445 H+ + 445 phosphate + 29 L-glutamate + 6 L-methionine + 19 L-alanine + 7 L-glutamine + 445 ADP + 21 L-aspartate + 33 L-glycine + 20 L-arginine + 11 L-asparagine + 23 L-serine + 3 L-cysteine + 13 L-histidine + 28 L-isoleucine + 13 L-proline + 15 L-threonine + 9 L-tryptophan + 9 L-tyrosine + 18 L-leucine + 22 L-lysine + 18 L-phenylalanine + 27 L-valine  (cytoplasm)

15622. YIR031C folding into c (YIR031C_folding_c)
   YIR031C_peptide -> YIR031C_folding  (cytoplasm)

15623. YIR031C Misfolding (YIR031C_misfold_c)
   YIR031C_folding -> YIR031C_misfolding  (cytoplasm)

15624. YIR031C Misfolding (YIR031C_degradation_misfolding_c)
   YIR031C_misfolding -> YIR031C_subunit  (cytoplasm)

15625. r_YIR031C_subunit_degradation
   720 H2O + 720 ATP + YIR031C_subunit -> 720 H+ + 720 phosphate + 33 L-glutamate + 19 L-methionine + 40 L-alanine + 17 L-glutamine + 720 ADP + 36 L-aspartate + 27 L-glycine + 27 L-arginine + 30 L-asparagine + 30 L-serine + 6 L-cysteine + 15 L-histidine + 40 L-isoleucine + 31 L-proline + 37 L-threonine + 8 L-tryptophan + 19 L-tyrosine + 52 L-leucine + 34 L-lysine + 22 L-phenylalanine + 32 L-valine  (cytoplasm)

15626. YIR032C folding into c (YIR032C_folding_c)
   YIR032C_peptide -> YIR032C_folding  (cytoplasm)

15627. YIR032C Misfolding (YIR032C_misfold_c)
   YIR032C_folding -> YIR032C_misfolding  (cytoplasm)

15628. YIR032C Misfolding (YIR032C_degradation_misfolding_c)
   YIR032C_misfolding -> YIR032C_subunit  (cytoplasm)

15629. r_YIR032C_subunit_degradation
   253 H2O + 253 ATP + YIR032C_subunit -> 253 H+ + 253 phosphate + 17 L-glutamate + 5 L-methionine + 10 L-alanine + 9 L-glutamine + 253 ADP + 8 L-aspartate + 11 L-glycine + 6 L-arginine + 9 L-asparagine + 15 L-serine + 5 L-cysteine + 6 L-histidine + 12 L-isoleucine + 10 L-proline + 14 L-threonine + 2 L-tryptophan + 5 L-tyrosine + 16 L-leucine + 11 L-lysine + 7 L-phenylalanine + 18 L-valine  (cytoplasm)

15630. YIR034C folding into c (YIR034C_folding_c)
   YIR034C_peptide -> YIR034C_folding  (cytoplasm)

15631. YIR034C Misfolding (YIR034C_misfold_c)
   YIR034C_folding -> YIR034C_misfolding  (cytoplasm)

15632. YIR034C Misfolding (YIR034C_degradation_misfolding_c)
   YIR034C_misfolding -> YIR034C_subunit  (cytoplasm)

15633. r_YIR034C_subunit_degradation
   484 H2O + 484 ATP + YIR034C_subunit -> 484 H+ + 484 phosphate + 18 L-glutamate + 5 L-methionine + 37 L-alanine + 9 L-glutamine + 484 ADP + 22 L-aspartate + 21 L-glycine + 22 L-arginine + 14 L-asparagine + 17 L-serine + 4 L-cysteine + 11 L-histidine + 25 L-isoleucine + 28 L-proline + 25 L-threonine + 5 L-tryptophan + 9 L-tyrosine + 35 L-leucine + 26 L-lysine + 17 L-phenylalanine + 24 L-valine  (cytoplasm)

15634. YIR036C folding into c (YIR036C_folding_c)
   YIR036C_peptide -> YIR036C_folding  (cytoplasm)

15635. YIR036C Misfolding (YIR036C_misfold_c)
   YIR036C_folding -> YIR036C_misfolding  (cytoplasm)

15636. YIR036C Misfolding (YIR036C_degradation_misfolding_c)
   YIR036C_misfolding -> YIR036C_subunit  (cytoplasm)

15637. r_YIR036C_subunit_degradation
   341 H2O + 341 ATP + YIR036C_subunit -> 341 H+ + 341 phosphate + 16 L-glutamate + 7 L-methionine + 20 L-alanine + 13 L-glutamine + 341 ADP + 15 L-aspartate + 21 L-glycine + 13 L-arginine + 8 L-asparagine + 21 L-serine + 4 L-cysteine + 3 L-histidine + 16 L-isoleucine + 12 L-proline + 9 L-threonine + 2 L-tryptophan + 8 L-tyrosine + 27 L-leucine + 16 L-lysine + 8 L-phenylalanine + 25 L-valine  (cytoplasm)

15638. YIR037W_Post_translation_PSTA_sec_RAC_complex
   YIR037W_peptide -> YIR037W_translocate_1  (cytoplasm)

15639. YIR037W_Post_translation_PSTA_sec_Ssa1_Ydj1_Snl1_complex
   H2O + ATP + YIR037W_translocate_1 -> H+ + phosphate + ADP + YIR037W_translocate_2  (cytoplasm)

15640. YIR037W_Post_translation_PSTA_sec_SEC61SEC63C_complex
   YIR037W_translocate_2 -> YIR037W_translocate_3  (cytoplasm)

15641. YIR038C_Post_translation_PSTA_sec_RAC_complex
   YIR038C_peptide -> YIR038C_translocate_1  (cytoplasm)

15642. YIR038C_Post_translation_PSTA_sec_Ssa1_Ydj1_Snl1_complex
   H2O + ATP + YIR038C_translocate_1 -> H+ + phosphate + ADP + YIR038C_translocate_2  (cytoplasm)

15643. YIR038C_Post_translation_PSTA_sec_SEC61SEC63C_complex
   YIR038C_translocate_2 -> YIR038C_translocate_3  (cytoplasm)

15644. YJL005W folding into c (YJL005W_folding_c)
   YJL005W_peptide -> YJL005W_folding  (cytoplasm)

15645. YJL005W Misfolding (YJL005W_misfold_c)
   YJL005W_folding -> YJL005W_misfolding  (cytoplasm)

15646. YJL005W Misfolding (YJL005W_degradation_misfolding_c)
   YJL005W_misfolding -> YJL005W_subunit  (cytoplasm)

15647. r_YJL005W_subunit_degradation
   2633 H2O + 2633 ATP + YJL005W_subunit -> 2633 H+ + 2633 phosphate + 118 L-glutamate + 52 L-methionine + 94 L-alanine + 63 L-glutamine + 2633 ADP + 125 L-aspartate + 82 L-glycine + 102 L-arginine + 155 L-asparagine + 241 L-serine + 20 L-cysteine + 55 L-histidine + 112 L-isoleucine + 87 L-proline + 133 L-threonine + 12 L-tryptophan + 55 L-tyrosine + 211 L-leucine + 135 L-lysine + 74 L-phenylalanine + 101 L-valine  (cytoplasm)

15648. YJL052W folding into c (YJL052W_folding_c)
   YJL052W_peptide -> YJL052W_folding  (cytoplasm)

15649. YJL052W Misfolding (YJL052W_misfold_c)
   YJL052W_folding -> YJL052W_misfolding  (cytoplasm)

15650. YJL052W Misfolding (YJL052W_degradation_misfolding_c)
   YJL052W_misfolding -> YJL052W_subunit  (cytoplasm)

15651. r_YJL052W_subunit_degradation
   431 H2O + 431 ATP + YJL052W_subunit -> 431 H+ + 431 phosphate + 12 L-glutamate + 8 L-methionine + 35 L-alanine + 7 L-glutamine + 431 ADP + 25 L-aspartate + 26 L-glycine + 11 L-arginine + 10 L-asparagine + 23 L-serine + 2 L-cysteine + 8 L-histidine + 23 L-isoleucine + 13 L-proline + 23 L-threonine + 3 L-tryptophan + 12 L-tyrosine + 20 L-leucine + 28 L-lysine + 9 L-phenylalanine + 35 L-valine  (cytoplasm)

15652. YJL060W folding into c (YJL060W_folding_c)
   YJL060W_peptide -> YJL060W_folding  (cytoplasm)

15653. YJL060W Misfolding (YJL060W_misfold_c)
   YJL060W_folding -> YJL060W_misfolding  (cytoplasm)

15654. YJL060W Misfolding (YJL060W_degradation_misfolding_c)
   YJL060W_misfolding -> YJL060W_subunit  (cytoplasm)

15655. r_YJL060W_subunit_degradation
   577 H2O + 577 ATP + YJL060W_subunit -> 577 H+ + 577 phosphate + 35 L-glutamate + 6 L-methionine + 34 L-alanine + 13 L-glutamine + 577 ADP + 16 L-aspartate + 23 L-glycine + 16 L-arginine + 29 L-asparagine + 26 L-serine + 6 L-cysteine + 6 L-histidine + 35 L-isoleucine + 24 L-proline + 29 L-threonine + 5 L-tryptophan + 19 L-tyrosine + 40 L-leucine + 32 L-lysine + 25 L-phenylalanine + 26 L-valine  (cytoplasm)

15656. YJL062W signal peptide recognition (YJL062W_co_translation_TC_sec_SRPC_complex)
   YJL062W_peptide -> YJL062W_translocate_1  (cytoplasm)

15657. YJL062W signal peptide recognition (YJL062W_co_translation_TC_sec_SRC_complex)
   YJL062W_translocate_1 -> YJL062W_translocate_2  (cytoplasm)

15658. Biding of YJL062W-SRPC-SRC to the translocator SEC61C SRCPC and SRC dissociation (YJL062W_co_translation_TC_sec_SEC61C_complex)
   2 H2O + 2 GTP + YJL062W_translocate_2 -> H+ + 2 phosphate + 2 GDP + YJL062W_translocate_3  (cytoplasm)

15659. Biding of YJL062W-SRPC-SRC to the translocator SEC61C alternative SRCPC and SRC dissociation (YJL062W_co_translation_TC_sec_SSH1C_complex)
   2 H2O + 2 GTP + YJL062W_translocate_2 -> H+ + 2 phosphate + 2 GDP + YJL062W_translocate_3  (cytoplasm)

15660. YJL068C folding into c (YJL068C_folding_c)
   YJL068C_peptide -> YJL068C_folding  (cytoplasm)

15661. YJL068C Misfolding (YJL068C_misfold_c)
   YJL068C_folding -> YJL068C_misfolding  (cytoplasm)

15662. YJL068C Misfolding (YJL068C_degradation_misfolding_c)
   YJL068C_misfolding -> YJL068C_subunit  (cytoplasm)

15663. r_YJL068C_subunit_degradation
   388 H2O + 388 ATP + YJL068C_subunit -> 388 H+ + 388 phosphate + 16 L-glutamate + 5 L-methionine + 20 L-alanine + 11 L-glutamine + 388 ADP + 19 L-aspartate + 24 L-glycine + 8 L-arginine + 15 L-asparagine + 19 L-serine + 5 L-cysteine + 13 L-histidine + 14 L-isoleucine + 16 L-proline + 11 L-threonine + 5 L-tryptophan + 19 L-tyrosine + 22 L-leucine + 22 L-lysine + 18 L-phenylalanine + 18 L-valine  (cytoplasm)

15664. YJL088W folding into c (YJL088W_folding_c)
   YJL088W_peptide -> YJL088W_folding  (cytoplasm)

15665. YJL088W Misfolding (YJL088W_misfold_c)
   YJL088W_folding -> YJL088W_misfolding  (cytoplasm)

15666. YJL088W Misfolding (YJL088W_degradation_misfolding_c)
   YJL088W_misfolding -> YJL088W_subunit  (cytoplasm)

15667. r_YJL088W_subunit_degradation
   439 H2O + 439 ATP + YJL088W_subunit -> 439 H+ + 439 phosphate + 21 L-glutamate + 10 L-methionine + 25 L-alanine + 11 L-glutamine + 439 ADP + 22 L-aspartate + 14 L-glycine + 11 L-arginine + 23 L-asparagine + 29 L-serine + 7 L-cysteine + 9 L-histidine + 28 L-isoleucine + 8 L-proline + 19 L-threonine + L-tryptophan + 4 L-tyrosine + 26 L-leucine + 26 L-lysine + 24 L-phenylalanine + 21 L-valine  (cytoplasm)

15668. YJL091C_Post_translation_PSTB_sec_Sgt2_Get4_Get5_complex
   YJL091C_peptide -> YJL091C_translocate_1  (cytoplasm)

15669. YJL091C_Post_translation_PSTB_sec_Get3_complex
   H2O + ATP + YJL091C_translocate_1 -> H+ + phosphate + ADP + YJL091C_translocate_2  (cytoplasm)

15670. YJL097W signal peptide recognition (YJL097W_co_translation_TC_sec_SRPC_complex)
   YJL097W_peptide -> YJL097W_translocate_1  (cytoplasm)

15671. YJL097W signal peptide recognition (YJL097W_co_translation_TC_sec_SRC_complex)
   YJL097W_translocate_1 -> YJL097W_translocate_2  (cytoplasm)

15672. Biding of YJL097W-SRPC-SRC to the translocator SEC61C SRCPC and SRC dissociation (YJL097W_co_translation_TC_sec_SEC61C_complex)
   2 H2O + 2 GTP + YJL097W_translocate_2 -> H+ + 2 phosphate + 2 GDP + YJL097W_translocate_3  (cytoplasm)

15673. Biding of YJL097W-SRPC-SRC to the translocator SEC61C alternative SRCPC and SRC dissociation (YJL097W_co_translation_TC_sec_SSH1C_complex)
   2 H2O + 2 GTP + YJL097W_translocate_2 -> H+ + 2 phosphate + 2 GDP + YJL097W_translocate_3  (cytoplasm)

15674. YJL100W_Post_translation_PSTA_sec_RAC_complex
   YJL100W_peptide -> YJL100W_translocate_1  (cytoplasm)

15675. YJL100W_Post_translation_PSTA_sec_Ssa1_Ydj1_Snl1_complex
   H2O + ATP + YJL100W_translocate_1 -> H+ + phosphate + ADP + YJL100W_translocate_2  (cytoplasm)

15676. YJL100W_Post_translation_PSTA_sec_SEC61SEC63C_complex
   YJL100W_translocate_2 -> YJL100W_translocate_3  (cytoplasm)

15677. YJL101C folding into c (YJL101C_folding_c)
   YJL101C_peptide -> YJL101C_folding  (cytoplasm)

15678. YJL101C Misfolding (YJL101C_misfold_c)
   YJL101C_folding -> YJL101C_misfolding  (cytoplasm)

15679. YJL101C Misfolding (YJL101C_degradation_misfolding_c)
   YJL101C_misfolding -> YJL101C_subunit  (cytoplasm)

15680. r_YJL101C_subunit_degradation
   881 H2O + 881 ATP + YJL101C_subunit -> 881 H+ + 881 phosphate + 43 L-glutamate + 16 L-methionine + 41 L-alanine + 18 L-glutamine + 881 ADP + 53 L-aspartate + 29 L-glycine + 34 L-arginine + 41 L-asparagine + 48 L-serine + 9 L-cysteine + 19 L-histidine + 36 L-isoleucine + 36 L-proline + 30 L-threonine + 11 L-tryptophan + 30 L-tyrosine + 61 L-leucine + 49 L-lysine + 39 L-phenylalanine + 36 L-valine  (cytoplasm)

15681. YJL121C folding into c (YJL121C_folding_c)
   YJL121C_peptide -> YJL121C_folding  (cytoplasm)

15682. YJL121C Misfolding (YJL121C_misfold_c)
   YJL121C_folding -> YJL121C_misfolding  (cytoplasm)

15683. YJL121C Misfolding (YJL121C_degradation_misfolding_c)
   YJL121C_misfolding -> YJL121C_subunit  (cytoplasm)

15684. r_YJL121C_subunit_degradation
   309 H2O + 309 ATP + YJL121C_subunit -> 309 H+ + 309 phosphate + 13 L-glutamate + 11 L-methionine + 23 L-alanine + 5 L-glutamine + 309 ADP + 18 L-aspartate + 16 L-glycine + 6 L-arginine + 7 L-asparagine + 11 L-serine + 5 L-cysteine + 9 L-histidine + 14 L-isoleucine + 16 L-proline + 12 L-threonine + 2 L-tryptophan + L-tyrosine + 18 L-leucine + 19 L-lysine + 13 L-phenylalanine + 20 L-valine  (cytoplasm)

15685. YJL126W folding into c (YJL126W_folding_c)
   YJL126W_peptide -> YJL126W_folding  (cytoplasm)

15686. YJL126W Misfolding (YJL126W_misfold_c)
   YJL126W_folding -> YJL126W_misfolding  (cytoplasm)

15687. YJL126W Misfolding (YJL126W_degradation_misfolding_c)
   YJL126W_misfolding -> YJL126W_subunit  (cytoplasm)

15688. r_YJL126W_subunit_degradation
   399 H2O + 399 ATP + YJL126W_subunit -> 399 H+ + 399 phosphate + 19 L-glutamate + 8 L-methionine + 18 L-alanine + 16 L-glutamine + 399 ADP + 22 L-aspartate + 15 L-glycine + 17 L-arginine + 9 L-asparagine + 28 L-serine + 4 L-cysteine + 10 L-histidine + 21 L-isoleucine + 18 L-proline + 7 L-threonine + 5 L-tryptophan + 6 L-tyrosine + 37 L-leucine + 21 L-lysine + 8 L-phenylalanine + 19 L-valine  (cytoplasm)

15689. YJL129C signal peptide recognition (YJL129C_co_translation_TC_sec_SRPC_complex)
   YJL129C_peptide -> YJL129C_translocate_1  (cytoplasm)

15690. YJL129C signal peptide recognition (YJL129C_co_translation_TC_sec_SRC_complex)
   YJL129C_translocate_1 -> YJL129C_translocate_2  (cytoplasm)

15691. Biding of YJL129C-SRPC-SRC to the translocator SEC61C SRCPC and SRC dissociation (YJL129C_co_translation_TC_sec_SEC61C_complex)
   2 H2O + 2 GTP + YJL129C_translocate_2 -> H+ + 2 phosphate + 2 GDP + YJL129C_translocate_3  (cytoplasm)

15692. Biding of YJL129C-SRPC-SRC to the translocator SEC61C alternative SRCPC and SRC dissociation (YJL129C_co_translation_TC_sec_SSH1C_complex)
   2 H2O + 2 GTP + YJL129C_translocate_2 -> H+ + 2 phosphate + 2 GDP + YJL129C_translocate_3  (cytoplasm)

15693. YJL129C_ERNG_NG_OSTC_complex ER N-glycosylation (YJL129C_ERNG_NG_sec_OSTC_complex)
   15 Glucose(3)Mannose(9)GlucoseNAc(2)-PP-dolichol + YJL129C -> 15 dolichyl phosphate + YJL129C_G3M9  (endoplasmic reticulum)

15694. YJL129C_ERNG_FLI_NG_Cwh41p_complex ER Glycan trimming I (YJL129C_ERNG_FLI_NG_sec_Cwh41p_complex)
   15 H2O + YJL129C_G3M9 -> 15 D-glucose + YJL129C_G2M9  (endoplasmic reticulum)

15695. YJL129C_ERNG_FLII_NG_Rot2p_complex ER Glycan trimming II (YJL129C_ERNG_FLII_NG_sec_Rot2p_complex)
   15 H2O + YJL129C_G2M9 -> 15 D-glucose + YJL129C_G1M9  (endoplasmic reticulum)

15696. YJL129C_ERNG_FLIII_NG_Rot2p_complex ER Glycan trimming III (YJL129C_ERNG_FLIII_NG_sec_Rot2p_complex)
   15 H2O + YJL129C_G1M9 -> 15 D-glucose + YJL129C_M9  (endoplasmic reticulum)

15697. YJL129C_ERNG_FLIV_NG_Mns1p_complex ER demanosylation I (YJL129C_ERNG_FLIV_NG_sec_Mns1p_complex)
   15 H2O + YJL129C_M9 -> 15 D-mannose + YJL129C_M8  (endoplasmic reticulum)

15698. YJL129C_M8_COPII_TransM_ERGL1B_sec_Sec12p_Sar1p_Sec23p_Sec24p_Bet1p_Bos1p_complex Pre budding complex forming for soluble proteins (YJL129C_COPII_TransM_ERGL1B_sec_Sec12p_Sar1p_Sec23p_Sec24p_Bet1p_Bos1p_complex)
   H2O + GTP + YJL129C_M8 -> H+ + phosphate + GDP + YJL129C_M8_COP_coated  (endoplasmic reticulum)

15699. YJL129C M9 ERAD misfold sec Kar2p complex (YJL129C_misfold_ERAD_sec_Kar2p_complex)
   31 H2O + 31 ATP + YJL129C_M9 -> 31 H+ + 31 phosphate + 31 ADP + YJL129C_M9_misf  (endoplasmic reticulum)

15700. YJL129C M9 ERAD2B (YJL129C_ERAD2B)
   YJL129C_M9_misf -> YJL129C_M9_misf_G1  (endoplasmic reticulum)

15701. YJL129C_M9_ER demanosylation_s_ERAD3A_sec_Mns1p_complex (YJL129C_ERAD3A_sec_Mns1p_complex)
   15 H2O + YJL129C_M9_misf_G1 -> 15 D-mannose + YJL129C_M9_misf_G2  (endoplasmic reticulum)